One subsystem of KBase model GCF_000196255.1, a genome-scale metabolic model of Photobacterium profundum SS9: 25 reactions and 25 genes.
The model file names no subsystems; reactions are grouped by the subsystem or pathway that their identifiers have in BiGG, VMH, KEGG or MetaCyc, so a group may be only a fragment of its pathway.

- H2O + L-Arginine -> NH3 + Citrulline in the cytosol. L-Arginine iminohydrolase (EC 3.5.3.6), encoded by PBPR_RS02445.
- 2-Oxoglutarate + N-Acetylornithine <-> L-Glutamate + 2-Acetamido-5-oxopentanoate in the cytosol. N2-Acetyl-L-ornithine:2-oxoglutarate aminotransferase (EC 2.6.1.11), encoded by PBPR_RS01480.
- 2-Oxoglutarate + N2-Succinyl-L-ornithine <-> L-Glutamate + N-Succinyl-L-glutamate 5-semialdehyde in the cytosol. N2-succinyl-L-ornithine:2-oxoglutarate 5-aminotransferase (EC 2.6.1.13, 2.6.1.81), encoded by PBPR_RS01480.
- ATP + L-Glutamate <-> ADP + L-Glutamyl 5-phosphate in the cytosol. ATP:L-glutamate 5-phosphotransferase (EC 2.7.2.11), encoded by PBPR_RS04240.
- NADPH + H+ + L-Glutamyl 5-phosphate -> NADP + Phosphate + L-Glutamate5-semialdehyde in the cytosol. L-glutamate-5-semialdehyde:NADP+ 5-oxidoreductase (phosphorylating) (EC 1.2.1.41), encoded by PBPR_RS04245.
- L-Glutamate5-semialdehyde -> H2O + H+ + 1-Pyrroline-5-carboxylate in the cytosol. L-glutamate 5-semialdehyde dehydratase (spontaneous), no gene assigned.
- FAD + L-Proline <-> FADH2 + 1-Pyrroline-5-carboxylate in the cytosol. Proline dehydrogenase (EC 1.5.99.8), encoded by PBPR_RS28520.
- NADP + L-Proline <-> NADPH + 2 H+ + 1-Pyrroline-5-carboxylate in the cytosol. L-Proline:NADP+ 5-oxidoreductase (EC 1.5.1.2), encoded by PBPR_RS15995.
- NAD + L-Proline <-> NADH + 2 H+ + 1-Pyrroline-5-carboxylate in the cytosol. L-Proline:NAD+ 5-oxidoreductase (EC 1.5.1.2), encoded by PBPR_RS15995.
- H2O + NAD + L-Glutamate5-semialdehyde -> NADH + L-Glutamate + 2 H+ in the cytosol. L-Glutamate 5-semialdehyde:NAD+ oxidoreductase (EC 1.2.1.88, 1.5.1.12), encoded by PBPR_RS28520.
- Acetyl-CoA + L-Glutamate -> CoA + H+ + N-Acetyl-L-glutamate in the cytosol. Acetyl-CoA:L-glutamate N-acetyltransferase (EC 2.3.1.1), encoded by PBPR_RS01375 and PBPR_RS26780 and PBPR_RS15245.
- ATP + N-Acetyl-L-glutamate <-> ADP + n-acetylglutamyl-phosphate in the cytosol. ATP:N-acetyl-L-glutamate 5-phosphotransferase (EC 2.7.2.8), encoded by PBPR_RS01365.
- NADPH + H+ + n-acetylglutamyl-phosphate -> NADP + Phosphate + 2-Acetamido-5-oxopentanoate in the cytosol. N-acetyl-L-glutamate-5-semialdehyde:NADP+ 5-oxidoreductase (phosphrylating) (EC 1.2.1.38), encoded by PBPR_RS01360.
- H2O + N-Succinyl-L-glutamate <-> L-Glutamate + Succinate in the cytosol. N-succinyl-L-glutamate amidohydrolase (EC 3.5.1.96), encoded by PBPR_RS10915.
- H2O + NAD + N-Succinyl-L-glutamate 5-semialdehyde -> NADH + 2 H+ + N-Succinyl-L-glutamate in the cytosol. N-succinyl-L-glutamate 5-semialdehyde:NAD+ oxidoreductase (EC 1.2.1.-, 1.2.1.71), encoded by PBPR_RS01490.
- L-Arginine + Succinyl-CoA -> CoA + H+ + N2-Succinyl-L-arginine in the cytosol. succinyl-CoA:L-arginine N2-succinyltransferase (EC 2.3.1.109), encoded by PBPR_RS01485.
- 2 H2O + 2 H+ + N2-Succinyl-L-arginine -> CO2 + 2 NH3 + N2-Succinyl-L-ornithine in the cytosol. N2-succinyl-L-arginine iminohydrolase (decarboxylating) (EC 2.6.1.69, 3.5.3.23), encoded by PBPR_RS21365.
- H2O + N-Acetylornithine <-> Acetate + Ornithine in the cytosol. N2-Acetyl-L-ornithine amidohydrolase (EC 3.5.1.14, 3.5.1.16), encoded by PBPR_RS13145.
- Ornithine -> NH3 + L-Proline in the cytosol. L-ornithine ammonia-lyase (cyclizing; L-proline-forming) (EC 4.3.1.12), encoded by PBPR_RS18495.
- Ornithine + Carbamoylphosphate -> Phosphate + H+ + Citrulline in the cytosol. Carbamoyl-phosphate:L-ornithine carbamoyltransferase (EC 2.1.3.3), encoded by PBPR_RS28125 and PBPR_RS02435.
- Ornithine + H+ -> CO2 + Putrescine in the cytosol. L-ornithine carboxy-lyase (putrescine-forming) (EC 4.1.1.17), no gene assigned.
- FAD + trans-4-Hydroxy-L-proline <-> FADH2 + 3-Hydroxy-L-1-pyrroline-5-carboxylate in the cytosol. trans-4-Hydroxy-L-proline:(acceptor) oxidoreductase (EC 1.5.-.-), encoded by PBPR_RS28520.
- H2O + NADP + 4-Aminobutanal -> NADPH + 2 H+ + GABA in the cytosol. 4-Aminobutyraldehyde:NAD+ oxidoreductase (EC 1.2.1.3), encoded by PBPR_RS19885 and PBPR_RS00675 and PBPR_RS26730 and PBPR_RS22730.
- H2O + NAD + 4-Aminobutanal -> NADH + 2 H+ + GABA in the cytosol. 4-aminobutanal:NAD+ 1-oxidoreductase (EC 1.2.1.-, 1.2.1.19, 1.2.1.3), encoded by PBPR_RS26730 and PBPR_RS19885 and PBPR_RS22730 and PBPR_RS00675.
- H2O + 3 H+ + Allophanate -> 2 CO2 + 2 NH3 in the cytosol. Urea-1-carboxylate amidohydrolase (EC 3.5.1.54), encoded by PBPR_RS06530 and PBPR_RS06525.

Subsystem: Arginine and proline metabolism